SRR9275282.asm1 (Gibbons-Lab/2021_microbiome_course_data): Central Metabolism
Organism: an organism or community that the file does not name
6 reactions and 8 genes.
The model file names no subsystems; reactions are grouped by the subsystem or pathway that their identifiers have in BiGG, VMH, KEGG or MetaCyc, so a group may be only a fragment of its pathway.

1. 1,3-propanediol dehydrogenase (13PPDH), EC 1.1.1.202
   3-Hydroxypropanal + H+ + NADH <-> 1,3-Propanediol + NAD+  (cytosol)
   Genes: k141_76_69

2. Isobutyryl-CoA mutase (IBTMr), EC 5.4.99.13
   Butanoyl-CoA <-> Isobutyryl-CoA  (cytosol)
   Genes: k141_138_34

3. Inositol 2-dehydrogenase (INS2D), EC 1.1.1.18
   Myo-Inositol + NAD+ -> 2-Inosose + H+ + NADH  (cytosol)

4. 3-oxoacid CoA-transferase (Succinyl-CoA: acetoacetate) (OCOAT1), EC 2.8.3.5
   Acetoacetate + Succinyl-CoA <-> Acetoacetyl-CoA + Succinate  (cytosol)
   Genes: k141_107_276

5. Fumarate reductase / succinate dehydrogenase (irreversible) (periplasmic, membrane potential dissipating) (FRD2rpp)
   2 H+ [periplasm] + Menaquinone 8 [cytosol] + Succinate [cytosol] -> Fumarate [cytosol] + 2 H+ [cytosol] + Menaquinol 8 [cytosol]
   Genes: k141_107_229 or (k141_76_56 and k141_76_57 and k141_76_58)

6. Pyruvate,phosphate dikinase. (PPDK), EC 2.7.9.1
   ATP + Phosphate + Pyruvate -> AMP + H+ + Phosphoenolpyruvate + Diphosphate  (cytosol)
   Genes: k141_41_3